Pathway: O-Antigen nucleotide sugar biosynthesis - Streptococcus salivarius 57.I
KEGG pathway stf00541
Organism: Streptococcus salivarius 57.I (Prokaryotes > Bacteria > Bacilli > Streptococcus)
The steps and any description are KEGG's general ones. This genome's genes are matched to them by orthology.
Class: Metabolism > Glycan biosynthesis and metabolism

## dTDP-L-Rha biosynthesis, Glc-1P => dTDP-L-Rha (module M00793, complete in this genome)
1. D-Glucose 1-phosphate => dTDP-glucose. dTTP + D-Glucose 1-phosphate <=> Diphosphate + dTDP-glucose (R02328, EC 2.7.7.24). Catalysed by glucose-1-phosphate thymidylyltransferase: rfbA (Ssal_01339).
2. dTDP-glucose => dTDP-4-oxo-6-deoxy-D-glucose. dTDP-glucose <=> dTDP-4-oxo-6-deoxy-D-glucose + H2O (R06513, EC 4.2.1.46). Catalysed by dTDP-glucose 4,6-dehydratase: rfbB (Ssal_01337).
3. dTDP-4-oxo-6-deoxy-D-glucose <=> dTDP-4-dehydro-beta-L-rhamnose (R06514, EC 5.1.3.13). Catalysed by dTDP-4-dehydrorhamnose 3,5-epimerase: rfbC (Ssal_01338).
4. dTDP-4-dehydro-beta-L-rhamnose => dTDP-L-rhamnose. dTDP-L-rhamnose + NADP+ <=> dTDP-4-dehydro-beta-L-rhamnose + NADPH + H+ (R02777, EC 1.1.1.133). Catalysed by dTDP-4-dehydrorhamnose reductase: rfbD (Ssal_00595).

## Further reactions
  UDP-N-acetyl-alpha-D-glucosamine <=> UDP-N-acetyl-D-mannosamine (R00420, EC 5.1.3.14). Catalysed by UDP-N-acetylglucosamine 2-epimerase (non-hydrolysing): wecB (Ssal_01170), wecB (Ssal_01235).
  D-Glucose 1-phosphate <=> UDP-glucose. UTP + D-Glucose 1-phosphate <=> Diphosphate + UDP-glucose (R00289, EC 2.7.7.9). Catalysed by UTP--glucose-1-phosphate uridylyltransferase: galU (Ssal_00175).
  N-Acetyl-alpha-D-glucosamine 1-phosphate => UDP-N-acetyl-alpha-D-glucosamine. UTP + N-Acetyl-alpha-D-glucosamine 1-phosphate <=> Diphosphate + UDP-N-acetyl-alpha-D-glucosamine (R00416, EC 2.7.7.23). Catalysed by bifunctional UDP-N-acetylglucosamine pyrophosphorylase / glucosamine-1-phosphate N-acetyltransferase: glmU (Ssal_01601).

## Modules complete in this genome
  dTDP-L-Rha biosynthesis, Glc-1P => dTDP-L-Rha (M00793)
